Glycerophospholipid metabolism in Dickeya dadantii (strain 3937)
Subsystem of Path2Models BMID000000141908, a genome-scale metabolic model of Dickeya dadantii (strain 3937). It holds 33 reactions and 49 genes.
The model assigns no subsystems; reactions are grouped by the KEGG pathway of their KEGG reaction, so a group may be only a fragment of its pathway. Arrows are two-way because the pipeline did not curate directions.

- H(+) + CMP + 3-sn-phosphatidyl-L-serine ⇌ a CDP-diacylglycerol + L-serine in the intracellular. CDP-diacylglycerol:L-serine 3-phosphatidyltransferase (EC 2.7.8.8), encoded by Dda3937_00887 or MetaCyc_GHFQ_3673_MONOMER.
- H(+) + diphosphate(3-) + a CDP-diacylglycerol ⇌ H(+) + a 1,2-diacylglycerol-3-phosphate + CTP(3-) in the intracellular. CTP:phosphatidate cytidyltransferase (EC 2.7.7.41), encoded by Dda3937_04310 or MetaCyc_GHFQ_1109_MONOMER.
- a 1,2-diacylglycerol-3-phosphate + CoA ⇌ 1-acyl-sn-glycerol 3-phosphate + acyl-CoA in the intracellular. acyl-CoA:1-acyl-sn-glycerol-3-phosphate 2-O-acyltransferase (EC 2.3.1.51), encoded by Dda3937_01255 or MetaCyc_GHFQ_373_MONOMER.
- CoA + 1-acyl-sn-glycerol 3-phosphate ⇌ acyl-CoA + sn-glycerol 3-phosphate(2-) in the intracellular. acyl-CoA:sn-glycerol-3-phosphate 1-O-acyltransferase (EC 2.3.1.15), encoded by Dda3937_00171 or Dda3937_02724 or Dda3937_04202 or MetaCyc_GHFQ_586_MONOMER.
- H2O + sn-glycerol 3-phosphate(2-) ⇌ H(+) + 1,2-diacyl-sn-glycerol + sn-glycerol 3-phosphate(2-) in the intracellular. Phosphatidylglycerol cholinephosphohydrolase (EC 3.1.4.3), encoded by Dda3937_02289.
- H(+) + a 1,2-diacylglycerol-3-phosphate + ADP ⇌ ATP + 1,2-diacyl-sn-glycerol in the intracellular. ATP:1,2-diacylglycerol 3-phosphotransferase (EC 2.7.1.107), encoded by Dda3937_02725 or MetaCyc_GHFQ_587_MONOMER.
- H(+) + choline phosphate + 1,2-diacyl-sn-glycerol ⇌ a 1,2-diacyl-sn-glycero-3-phosphocholine + H2O in the intracellular. Phosphatidylcholine cholinephosphohydrolase (EC 3.1.4.3), encoded by Dda3937_02289 or MetaCyc_GHFQ_711_MONOMER.
- H(+) + 2-acylglycerophosphocholine + fatty acid anion ⇌ H(+) + a 1,2-diacyl-sn-glycero-3-phosphocholine + H2O in the intracellular. Phosphatidylcholine 1-acylhydrolase (EC 3.1.1.32), encoded by Dda3937_00307 or MetaCyc_GHFQ_1495_MONOMER or MetaCyc_GHFQ_4323_MONOMER.
- H(+) + fatty acid anion + 1-acylglycerophosphocholine ⇌ H(+) + a 1,2-diacyl-sn-glycero-3-phosphocholine + H2O in the intracellular. Phosphatidylcholine 2-acylhydrolase (EC 3.1.1.4), encoded by Dda3937_00307.
- H(+) + a 1,2-diacylglycerol-3-phosphate + choline ⇌ a 1,2-diacyl-sn-glycero-3-phosphocholine + H2O in the intracellular. Phosphatidylcholine phosphatidohydrolase (EC 3.1.4.4), no gene assigned.
- H2O + sn-glycero-3-phosphoethanolamine zwitterion ⇌ phosphoethanolamine + 1,2-diacyl-sn-glycerol in the intracellular. Phosphatidylethanolamine ethanolaminephosphohydrolase (EC 3.1.4.3), encoded by Dda3937_02289.
- 1,2-diacyl-sn-glycerol + phosphate ⇌ a 1,2-diacylglycerol-3-phosphate + H2O in the intracellular. 1,2-diacyl-sn-glycerol 3-phosphate phosphohydrolase (EC 3.1.3.4, 3.1.3.81), encoded by Dda3937_02725.
- H2O + a CDP-diacylglycerol ⇌ 2 H(+) + a 1,2-diacylglycerol-3-phosphate + CMP in the intracellular. CDP-diacylglycerol phosphatidylhydrolase (EC 3.6.1.26), encoded by Dda3937_03000 or MetaCyc_GHFQ_1731_MONOMER.
- H(+) + a 1,2-diacylglycerol-3-phosphate + CDP ⇌ 1,2-diacyl-sn-glycerol + CTP(3-) in the intracellular. CTP:1,2-diacyl-sn-glycerol 3-phosphotransferase (EC 2.7.1.174), encoded by Dda3937_02725.
- H2O + sn-glycero-3-phosphoethanolamine zwitterion ⇌ H(+) + ethanolamine + sn-glycerol 3-phosphate(2-) in the intracellular. sn-Glycero-3-phosphoethanolamine glycerophosphohydrolase (EC 3.1.4.2, 3.1.4.46), encoded by Dda3937_00315 or Dda3937_01641 or Dda3937_02910 or Dda3937_03045.
- ethanolamine + 3-sn-phosphatidyl-L-serine ⇌ sn-glycero-3-phosphoethanolamine zwitterion + L-serine in the intracellular. L-1-phosphatidylethanolamine:L-serine phosphatidyltransferase (EC 2.7.8.29), encoded by Dda3937_02150 or Dda3937_03171.
- H2O + sn-glycero-3-phosphoethanolamine zwitterion ⇌ H(+) + fatty acid anion + 1-acyl-sn-glycero-3-phosphoethanolamine in the intracellular. Phosphatidylethanolamine 2-acylhydrolase (EC 3.1.1.4), encoded by Dda3937_00307.
- H2O + 3-sn-phosphatidyl-L-serine ⇌ 2-acyl-sn-glycero-3-phosphoserine + fatty acid anion in the intracellular. Phosphatidylserine 1-acylhydrolase (EC 3.1.1.32), encoded by Dda3937_00307.
- H2O + sn-glycero-3-phosphoethanolamine zwitterion ⇌ H(+) + fatty acid anion + 2-acyl-sn-glycero-3-phosphoethanolamine in the intracellular. Phosphatidylethanolamine 1-acylhydrolase (EC 3.1.1.32), encoded by Dda3937_00307 or MetaCyc_GHFQ_1495_MONOMER or MetaCyc_GHFQ_4323_MONOMER.
- H2O + 1-acyl-sn-glycero-3-phosphoethanolamine ⇌ H(+) + sn-glycero-3-phosphoethanolamine zwitterion + fatty acid anion in the intracellular. 1-Acyl-sn-glycero-3-phosphoethanolamine aldehydohydrolase (EC 3.1.1.5), encoded by Dda3937_00313.
- H2O + 2-acyl-sn-glycero-3-phosphoethanolamine ⇌ sn-glycero-3-phosphoethanolamine zwitterion + fatty acid anion in the intracellular. L-2-Lysophosphatidylethanolamine aldehydohydrolase (EC 3.1.1.5), encoded by Dda3937_00313.
- H2O + 2-acylglycerophosphocholine ⇌ H(+) + L-alpha-glycerophosphocholine + fatty acid anion in the intracellular. R02744 (EC 3.1.1.5), encoded by Dda3937_00313 or MetaCyc_GHFQ_1156_MONOMER or MetaCyc_GHFQ_1282_MONOMER or MetaCyc_GHFQ_4316_MONOMER.
- H2O + 1-acylglycerophosphocholine ⇌ L-alpha-glycerophosphocholine + fatty acid anion in the intracellular. 1-Acyl-sn-glycero-3-phosphocholine acylhydrolase (EC 3.1.1.4, 3.1.1.5), encoded by Dda3937_00313.
- H2O + L-alpha-glycerophosphocholine ⇌ H(+) + sn-glycerol 3-phosphate(2-) + choline in the intracellular. sn-Glycero-3-phosphocholine glycerophosphohydrolase (EC 3.1.4.2, 3.1.4.46), encoded by Dda3937_00315 or Dda3937_01641 or Dda3937_02910 or Dda3937_03045.
- H(+) + NADH(2-) + glycerone phosphate ⇌ sn-glycerol 3-phosphate(2-) + NAD(+) in the intracellular. sn-Glycerol-3-phosphate:NAD+ 2-oxidoreductase (EC 1.1.1.261, 1.1.1.8, 1.1.1.94), encoded by Dda3937_02048.
- H(+) + NADPH + glycerone phosphate ⇌ NADP(+) + sn-glycerol 3-phosphate(2-) in the intracellular. sn-Glycerol-3-phosphate:NADP+ 2-oxidoreductase (EC 1.1.1.261, 1.1.1.94), encoded by Dda3937_02048 or MetaCyc_GHFQ_4434_MONOMER.
- H(+) + sn-glycerol 3-phosphate(2-) + FAD ⇌ H(+) + FADH2 + glycerone phosphate in the intracellular. sn-Glycerol-3-phosphate:(acceptor) 2-oxidoreductase (EC 1.1.5.3, 1.1.99.5), encoded by Dda3937_00317 or Dda3937_00318 or Dda3937_00319 or Dda3937_00335.
- H2O + 3-(3-sn-phosphatidyl)-sn-glycerol 1-phosphate ⇌ sn-glycerol 3-phosphate(2-) + phosphate in the intracellular. Phosphatidylglycerophosphate phosphohydrolase (EC 3.1.3.27), encoded by Dda3937_01959 or Dda3937_04035 or MetaCyc_GHFQ_1187_MONOMER or MetaCyc_GHFQ_2719_MONOMER.
- H(+) + CMP + 3-(3-sn-phosphatidyl)-sn-glycerol 1-phosphate ⇌ a CDP-diacylglycerol + sn-glycerol 3-phosphate(2-) in the intracellular. CDP-diacylglycerol:sn-glycerol-3-phosphate 3-phosphatidyltransferase (EC 2.7.8.5), encoded by Dda3937_03958 or MetaCyc_GHFQ_2979_MONOMER.
- H(+) + CMP + a cardiolipin ⇌ a CDP-diacylglycerol + sn-glycerol 3-phosphate(2-) in the intracellular. CDP-diacylglycerol:phosphatidylglycerol 3-phosphatidyltransferase (EC 2.7.8.-, 2.7.8.5), encoded by Dda3937_00561 or Dda3937_04007 or MetaCyc_GHFQ_1867_MONOMER or MetaCyc_GHFQ_2266_MONOMER.
- alditol + a cardiolipin ⇌ 2 sn-glycerol 3-phosphate(2-) in the intracellular. R07390 (EC 2.7.8.-), encoded by Dda3937_00561 or Dda3937_04007 or MetaCyc_GHFQ_1867_MONOMER or MetaCyc_GHFQ_2266_MONOMER.
- H(+) + 3-sn-phosphatidyl-L-serine ⇌ CO(2) + sn-glycero-3-phosphoethanolamine zwitterion in the intracellular. Phsophatidyl-L-serine carboxy-lyase (EC 4.1.1.65), encoded by Dda3937_02150 or Dda3937_03171 or MetaCyc_GHFQ_3575_MONOMER or MetaCyc_GHFQ_4130_MONOMER.
- 2-acyl-sn-glycero-3-phosphoethanolamine + acyl-[acyl-carrier protein] ⇌ sn-glycero-3-phosphoethanolamine zwitterion + holo-[acyl-carrier protein] in the intracellular. 2-Acyl-sn-glycero-3-phosphoethanolamine O-acyltransferase (EC 2.3.1.40), encoded by Dda3937_02592 or MetaCyc_GHFQ_3791_MONOMER.

Genes: Dda3937_00887, MetaCyc_GHFQ_3673_MONOMER, Dda3937_01255, MetaCyc_GHFQ_373_MONOMER, Dda3937_00171, Dda3937_02724, Dda3937_04202, MetaCyc_GHFQ_586_MONOMER, Dda3937_02725, MetaCyc_GHFQ_587_MONOMER, Dda3937_02289, MetaCyc_GHFQ_711_MONOMER, Dda3937_00307, MetaCyc_GHFQ_1495_MONOMER, MetaCyc_GHFQ_4323_MONOMER, Dda3937_00315, Dda3937_01641, Dda3937_02910, Dda3937_03045, Dda3937_02048, MetaCyc_GHFQ_4434_MONOMER, Dda3937_00317, Dda3937_00318, Dda3937_00319, Dda3937_00335, Dda3937_01959, Dda3937_04035, MetaCyc_GHFQ_1187_MONOMER, MetaCyc_GHFQ_2719_MONOMER, Dda3937_00313, Dda3937_04310, MetaCyc_GHFQ_1109_MONOMER, MetaCyc_GHFQ_1156_MONOMER, MetaCyc_GHFQ_1282_MONOMER, MetaCyc_GHFQ_4316_MONOMER, Dda3937_02150, Dda3937_03171, MetaCyc_GHFQ_3575_MONOMER, MetaCyc_GHFQ_4130_MONOMER, Dda3937_02592, MetaCyc_GHFQ_3791_MONOMER, Dda3937_03000, MetaCyc_GHFQ_1731_MONOMER, Dda3937_03958, MetaCyc_GHFQ_2979_MONOMER, Dda3937_00561, Dda3937_04007, MetaCyc_GHFQ_1867_MONOMER, MetaCyc_GHFQ_2266_MONOMER